BF_RA_Cellulose (itsamit/BovineGut): Tryptophan metabolism
Organism: an organism or community that the file does not name
4 reactions and 2 genes.
The model file names no subsystems; reactions are grouped by the subsystem or pathway that their identifiers have in BiGG, VMH, KEGG or MetaCyc, so a group may be only a fragment of its pathway.

1. rxn03366, EC 1.2.1.-
   5-(2'-Formylethyl)-4,6-dihydroxypicolinate + H2O + NADP <=> 5-(2'-Carboxyethyl)-4,6-dihydroxypicolinate + NADPH + 2 H+  (c0ra)
   Genes: fig|6666666.1104744.peg.2404

2. rxn03365, EC 1.2.1.-
   H2O + NAD + 5-(2'-Formylethyl)-4,6-dihydroxypicolinate <=> NADH + 2 H+ + 5-(2'-Carboxyethyl)-4,6-dihydroxypicolinate  (c0ra)
   Genes: fig|6666666.1104744.peg.2404

3. rxn03366, EC 1.2.1.-
   5-(2'-Formylethyl)-4,6-dihydroxypicolinate + H2O + NADP <=> 5-(2'-Carboxyethyl)-4,6-dihydroxypicolinate + NADPH + 2 H+  (c0bf)
   Genes: fig|6666666.1032887.peg.18

4. rxn03365, EC 1.2.1.-
   H2O + NAD + 5-(2'-Formylethyl)-4,6-dihydroxypicolinate <=> NADH + 2 H+ + 5-(2'-Carboxyethyl)-4,6-dihydroxypicolinate  (c0bf)
   Genes: fig|6666666.1032887.peg.18

Genes: fig|6666666.1104744.peg.2404, fig|6666666.1032887.peg.18